Triacylglycerol Metabolism TG(12:0/15:0/20:0) (SMP0006885, PW007743)

Organism: Saccharomyces cerevisiae
Category: Metabolite Pathway / Metabolic

Description:
A triglyceride (TG, triacylglycerol, TAG, or triacylglyceride) is an ester derived from glycerol and three fatty acids. The biosynthesis of triacylglycerol is localized to the endoplasmic reticulum membrane and starts with glycerol 3-phosphate reacting with acyl-CoA through a glycerol-3-phosphate O-acyltransferase resulting in the release of lysophosphatidic acid (LPA). This, in turn, reacts with an acyl-CoA through a lipase complex resulting in the release of CoA and phosphatidic acid. Phosphatidic acid reacts with water through a phosphatidic acid phosphohydrolase 1 resulting in the release of a phosphate and a diacylglycerol. This reaction can be reversed through a CTP-dependent diacylglycerol kinase. The diacylglycerol reacts in the endoplasmic reticulum with an acyl-CoA through a diacylglycerol O-acyltransferase resulting in the release of coenzyme A and a triacylglycerol. Triacylglycerol metabolism begins with a reaction with water through lipase resulting in the release of a fatty acid, hydrogen ion, and a diacylglycerol. Diacylglycerol then reacts with a lipase 3 resulting in the release of a fatty acid and a monoacylglycerol. Monoacylglycerol reacts with monoglyceride lipase resulting in the release of a fatty acid in glycerol.

Proteins:
Lipase 3 (TGL3, P40308); Lipase 2 (TGL2, P54857); Lipase 5 (TGL5, Q12043); Lipase 4 (TGL4, P36165); Diacylglycerol O-acyltransferase 1 (DGA1, Q08650); Sterol esterase TGL1 (TGL1, P34163); Monoglyceride lipase (YJU3, P28321); Glycerol-3-phosphate O-acyltransferase 2 (GPT2, P36148); Glycerol-3-phosphate O-acyltransferase 1 (SCT1, P32784); acyl-CoA:lyso-phospholipid acyltransferase (ALE1, Q08548); Probable 1-acyl-sn-glycerol-3-phosphate acyltransferase (SLC1, P33333); Lysophosphatidic acid:oleoyl-CoA acyltransferase 1 (LOA1, Q06508); glycerol-3-phosphate O-acyltransferase / dihydroxyacetone phosphate acyltransferase (GPT2, P36148); CTP-dependent diacylglycerol kinase 1 (DGK1, Q12382); Phosphatidic acid phosphohydrolase 1 (PAH1, P32567)

Metabolites:
CDP; Coenzyme A; Cytidine triphosphate; DG(12:0/20:0/0:0); Fatty Acid; Glycerol; Glycerol 3-phosphate; Hydrogen Ion; LPA(12:0/0:0); MG(15:0/0:0/0:0); PA(12:0/20:0); Palmitic acid; Phosphate; TG(12:0/15:0/20:0); Water; long-chain fatty acyl-CoA

Steps:
1. long-chain fatty acyl-CoA + Glycerol 3-phosphate => Coenzyme A + LPA(12:0/0:0); enzyme: glycerol-3-phosphate O-acyltransferase / dihydroxyacetone phosphate acyltransferase (GPT2); EC 2.3.1.15,2.3.1.42
2. long-chain fatty acyl-CoA + LPA(12:0/0:0) => Coenzyme A + PA(12:0/20:0); enzyme: oleoyl-CoA: lysophosphatidate acyltransferase (LOA1, ALE1, TGL4, SLC1, TGL5); EC 2.3.1.23,2.3.1.51
3. PA(12:0/20:0) + Water => DG(12:0/20:0/0:0) + Phosphate; enzyme: Phosphatidic acid phosphohydrolase 1 (PAH1); EC 3.1.3.4
4. Water + DG(12:0/20:0/0:0) => Palmitic acid + MG(15:0/0:0/0:0) + Hydrogen Ion; enzyme: Lipase 3 (TGL3); EC 3.1.1.3
5. Water + MG(15:0/0:0/0:0) => Glycerol + Palmitic acid + Hydrogen Ion; enzyme: Monoglyceride lipase (YJU3); EC 3.1.1.23
6. MG(15:0/0:0/0:0) + DG(12:0/20:0/0:0) => TG(12:0/15:0/20:0)
7. TG(12:0/15:0/20:0) + Water => Hydrogen Ion + Fatty Acid + DG(12:0/20:0/0:0); enzyme: triacylglycerol lipase complex (TGL3, TGL4, TGL5, TGL1, TGL2); EC 3.1.1.13
8. long-chain fatty acyl-CoA + DG(12:0/20:0/0:0) => Coenzyme A + TG(12:0/15:0/20:0); enzyme: Diacylglycerol O-acyltransferase 1 (DGA1); EC 2.3.1.20,2.3.1.22
9. Cytidine triphosphate + DG(12:0/20:0/0:0) => PA(12:0/20:0) + CDP + Hydrogen Ion; enzyme: CTP-dependent diacylglycerol kinase 1 (DGK1); EC 2.7.1.174
10. long-chain fatty acyl-CoA + Glycerol 3-phosphate => Coenzyme A + LPA(12:0/0:0); enzyme: Glycerol-3-phosphate O-acyltransferase (GPT2, SCT1); EC 2.3.1.15,2.3.1.42

References:
PMID 10515935, PMID 16916618, PMID 16267052, PMID 11544256, PMID 8196765, PMID 24374639, PMID 7608137, PMID 1332308, PMID 9169874, PMID 8972579, PMID 8203164, PMID 8408076, PMID 9169867, PMID 9200815